Triacylglycerol Degradation TG(18:1(11Z)/18:1(9Z)/22:1(13Z)) (SMP0012935, PW013798)

Organism: Arabidopsis thaliana
Category: Metabolite Pathway / Metabolic

Steps
1. Water + TG(18:1(11Z)/18:1(9Z)/22:1(13Z)) => DG(18:1(11Z)/18:1(9Z)/0:0) + Hydrogen Ion + Erucic acid; catalyst: triacylglycerol lipase (SDP1); EC 3.1.1.3
2. Water + DG(18:1(11Z)/18:1(9Z)/0:0) => MG(0:0/18:1(9Z)/0:0) + Hydrogen Ion + cis-Vaccenic acid; catalyst: diglyceride lipase (?); EC 3.1.1.34/3.1.1.79
3. MG(0:0/18:1(9Z)/0:0) => MG(18:1(9Z)/0:0/0:0); spontaneous
4. Water + MG(18:1(9Z)/0:0/0:0) => Glycerol + Oleic acid + Hydrogen Ion; catalyst: acylhydrolase (DSEL); EC 3.1.1.23
5. Glycerol + Adenosine triphosphate <=> Adenosine diphosphate + Hydrogen Ion + Glycerol 3-phosphate; catalyst: glycerol kinase (NHO1); EC 2.7.1.30
6. Transport: Glycerol 3-phosphate [Cytosol] => Glycerol 3-phosphate [Mitochondrial Inner Membrane]; transporter: glycerol 3-phosphate transporter (?)
7. Glycerol 3-phosphate + an electron-transfer quinone => Glycerone phosphate + electron-transfer quinol; catalyst: glycerol-3-phosphate dehydrogenase (SDP6); EC 1.1.5.3

Linked pathways
diacylglycerol and triacylglycerol biosynthesis via TG(18:1(11Z)/18:1(9Z)/22:1(13Z))

Proteins
glycerol kinase (NHO1, Q9M8L4); acylhydrolase (DSEL, O49523); glycerol 3-phosphate transporter (?, Z0Z000); glycerol-3-phosphate dehydrogenase (SDP6, Q9SS48); diglyceride lipase (?, Z0Z000); triacylglycerol lipase (SDP1, Q9LZA6)

Metabolites
Adenosine diphosphate; Adenosine triphosphate; DG(18:1(11Z)/18:1(9Z)/0:0); Erucic acid; Glycerol; Glycerol 3-phosphate; Glycerone phosphate; Hydrogen Ion; MG(0:0/18:1(9Z)/0:0); MG(18:1(9Z)/0:0/0:0); Oleic acid; TG(18:1(11Z)/18:1(9Z)/22:1(13Z)); Water; an electron-transfer quinone; cis-Vaccenic acid; electron-transfer quinol

Description
In higher plants, the primary seed storage reserve is triacylglycerol rather than carbohydrates. Thus, triacylglycerol degradation is an important pathway from which plants obtain energy for growth. First, triacylglycerol lipase, an enzyme localized to the oil body (storage vacuole) membrane, catalyzes the conversion of a triglyceride into a 1,2-diglyceride. Second, the predicted enzyme diglyceride lipase (coloured orange in the image) is theorized to catalyze the conversion of a 1,2-diglyceride iinto a 2-acylglycerol. Third, a 2-acylglycerol is spontaneously converted into a 1-monoglyceride. Fourth, acylhydrolase catalyzes the conversion of a 1-monoglyceride into glycerol. Fifth, glycerol kinase catalyzes the conversion of glycerol into glycerol 3-phosphate. Sixth, glycerol-3-phosphate dehydrogenase (coloured dark green in the image), localized to the mitochondrial inner membrane, catalyzes the conversion of glycerol 3-phosphate into glycerone phosphate.

References
PMID 22303259, PMID 21477884, PMID 14756771, PMID 12586344, PMID 11130712, PMID 27862469, PMID 11130713